adenosine ribonucleotides de novo biosynthesis in Streptococcus parasanguinis ATCC 15912
Subsystem of Generated by homology with MetaCyc database (JunGeng/Microbiota-D3), a genome-scale metabolic model of Streptococcus parasanguinis ATCC 15912. It holds 3 reactions and 3 genes.

1. adenylosuccinate synthetase;adenylosuccinate synthase (ADENYLOSUCCINATE-SYNTHASE-RXN), EC 6.3.4.4
   GTP + IMP + L-aspartate → adenylo-succinate + GDP + 2 H+ + phosphate  (system)
   Genes: HMPREF0833_RS06605

2. adenylosuccinate lyase (AMPSYN-RXN), EC 4.3.2.2
   adenylo-succinate ⇌ AMP + fumarate  (system)
   Genes: purB

3. adenylate kinase;AMP kinase (ADENYL-KIN-RXN), EC 2.7.4.3
   AMP + ATP ⇌ 2 ADP  (system)
   Genes: HMPREF0833_RS07990

Genes: purB, HMPREF0833_RS06605, HMPREF0833_RS07990